One subsystem of Gut microbiome atlas model msp_1045, a genome-scale metabolic model of Prevotella sp. CAG:1320 (metagenomic species pangenome msp_1045): 9 reactions.
The model file names no subsystems; reactions are grouped by the subsystem or pathway that their identifiers have in BiGG, VMH, KEGG or MetaCyc, so a group may be only a fragment of its pathway.

1. Butanoyl-CoA:orthophosphate butanoyltransferase, EC 2.3.1.19
   Phosphate + H+ + Butyryl-CoA <-> CoA + Butanoylphosphate  (cytosol)

2. 4-Hydroxybutanoate:NAD+ oxidoreductase, EC 1.1.1.61
   NADH + H+ + 4-Oxobutanoate -> NAD + 4-Hydroxybutanoate  (cytosol)

3. acetyl-CoA: 4-hydroxybutanoate CoA transferase, EC 2.8.3.-
   Acetyl-CoA + 4-Hydroxybutanoate <-> Acetate + 4-Hydroxybutyryl-CoA  (cytosol)

4. 4-hydroxybutyryl-CoA dehydratase, EC 4.2.1.120
   4-Hydroxybutyryl-CoA <-> H2O + 3-Butenoyl-CoA  (cytosol)

5. Vinylacetyl-CoA delta3-delta2-isomerase, EC 5.3.3.3
   3-Butenoyl-CoA <-> Crotonyl-CoA  (cytosol)

6. Acetoin:NAD+ oxidoreductase, EC 1.1.1.5, 1.1.1.4
   NADH + H+ + DTYL -> NAD + ACTN  (cytosol)

7. (S,S)-Butane-2,3-diol:NAD+ oxidoreductase, EC 1.1.1.76
   NADH + H+ + ACTN -> NAD + (S,S)-2,3-Butanediol  (cytosol)

8. rxn02527, EC 1.1.1.-
   NADH + H+ + Butanal -> NAD + n-Butanol  (cytosol)

9. rxn02528, EC 1.1.1.-
   NADPH + H+ + Butanal <-> NADP + n-Butanol  (cytosol)

Subsystem: Butanoate metabolism